One subsystem of Phycisphaera-mikurensis (paromita98/RECONSTRUCTION-OF-GENOME-SCALE-METABOLIC-MODEL), a genome-scale metabolic model of Phycisphaera mikurensis: 4 reactions.

1. acetyl-CoA:L-serine O-acetyltransferase, EC 2.3.1.30
   Acetyl-CoA + L-Serine => CoA + O-Acetyl-L-serine  (cytosol)
   KEGG R00586; MetaNetX MNXR104275

2. Glutathione:protein-disulfide oxidoreductase, EC 1.8.4.2
   2 GSH + Insulin <=> Oxidized glutathione + Insulin dithiol  (cytosol)

3. Glutathione:protein-disulfide oxidoreductase, EC 1.8.4.2
   Oxidized glutathione + Protein dithiol <=> 2 GSH + Protein disulfide  (cytosol)
   KEGG R03915; MetaNetX MNXR100445

4. glutaredoxin reductase, EC 1.8.4.2
   2 GSH + glutaredoxin (oxidized) <=> Oxidized glutathione + glutaredoxin (reduced)  (cytosol)

Subsystem: L-cysteine biosynthesis VII (from S-sulfo-L-cysteine)